A KEGG organism pathway
Organism: Halomicrobium mukohataei JP60 (Prokaryotes > Archaea > Methanobacteriota > Halomicrobium)
The steps and any description are KEGG's general ones. This genome's genes are matched to them by orthology.

[Genes]
- E5139_01965: protein translocase SEC61 complex subunit gamma [K07342]
- E5139_10540: hypothetical protein [K07151; EC 2.4.99.18]
- E5139_12020: AAA family ATPase [K13525]
- E5139_13590: AAA family ATPase [K13525]
- E5139_02375: Hsp20/alpha crystallin family protein [K13993]
- E5139_06440: Hsp20/alpha crystallin family protein [K13993]
- E5139_08070: Hsp20/alpha crystallin family protein [K13993]
- E5139_08575: Hsp20 family protein [K13993]
- E5139_11165: Hsp20/alpha crystallin family protein [K13993]
- E5139_01680: translation initiation factor IF-2 subunit alpha [K03237]

This pathway is Protein processing in endoplasmic reticulum - Halomicrobium mukohataei JP60.
KEGG pathway halz04141
Class: Genetic Information Processing > Folding, sorting and degradation
